Pyruvate metabolism in Barnesiella intestinihominis YIT 11860
Subsystem of Barnesiella_intestinihominis_YIT_11860_SEED_model (LuisSoares/MMinte), a genome-scale metabolic model of Barnesiella intestinihominis YIT 11860. It holds 7 reactions and 10 genes.
The model file names no subsystems; reactions are grouped by the subsystem or pathway that their identifiers have in BiGG, VMH, KEGG or MetaCyc, so a group may be only a fragment of its pathway.

- Oxaloacetate + H+ → CO2 + Pyruvate in the cytosol_0. oxaloacetate carboxy lyase pyruvate forming (EC 1.1.1.38, 1.1.1.40, 4.1.1.112), encoded by fig|742726.3.peg.2268.
- H2O + ATP + Pyruvate → Phosphate + AMP + Phosphoenolpyruvate + 3 H+ in the cytosol_0. ATP:pyruvate,water phosphotransferase (EC 2.7.9.2), encoded by fig|742726.3.peg.2.
- ATP + Phosphate + Pyruvate ⇌ PPi + AMP + Phosphoenolpyruvate + 2 H+ in the cytosol_0. ATP pyruvate phosphate phosphotransferase (EC 2.7.9.1), encoded by fig|742726.3.peg.1810 or RefSeq.742726.3.ADLE01000011.CDS.190754.193468.fwd.
- CO2 + Pyruvate ⇌ H+ + enol-Oxaloacetate in the cytosol_0. 2 Hydroxyethylenedicarboxylate carboxy lyase pyruvate forming (EC 4.1.1.-), encoded by RefSeq.742726.3.ADLE01000008.CDS.234677.236353.rev.
- NADP + L-Malate → NADPH + CO2 + Pyruvate in the cytosol_0. (S)-Malate:NADP+ oxidoreductase(oxaloacetate-decarboxylating) (EC 1.1.1.40), encoded by fig|742726.3.peg.1402 or fig|742726.3.peg.1403.
- L-Lactate ⇌ Formate + Acetaldehyde in the cytosol_0. S lactate acetaldehyde lyase formate forming (EC 4.1.2.36), encoded by RefSeq.742726.3.ADLE01000018.CDS.127847.128728.fwd or fig|742726.3.peg.2769.
- (R)-S-Lactoylglutathione ⇌ GSH + 2-Oxopropanal in the cytosol_0. S Lactoylglutathione methylglyoxal lyase isomerizing (EC 4.4.1.5), encoded by fig|742726.3.peg.13.